One subsystem of AGORA2 Salmonella enterica subsp enterica serovar Enteritidis str 648902 6 8, a genome-scale metabolic model of Salmonella enterica subsp enterica serovar Enteritidis str 648902 6 8, version 2.01: 12 reactions and 19 genes.

- D-Glutamate <-> 5-Oxo-D-proline + Water in the cytosol. D-Glutamate hydro-lyase (cyclizing), encoded by SEEE0268_RS44065.
- D-Glutamate <-> L-glutamate in the cytosol. glutamate racemase (EC 5.1.1.3), encoded by 984225.3.1914.peg.
- 2-Oxoglutarate + L-alanine <-> L-glutamate + Pyruvate in the cytosol. L-Alanine Transaminase (EC 2.6.1.2), encoded by 984225.3.631.peg.
- ATP + L-glutamate + proton <-> ADP + L-Glutamyl 1-phosphate in the cytosol. ATP:L-glutamate 1-phosphotransferase, encoded by WP_000111274.1 or SEEE0268_RS36805.
- ATP + L-glutamate + Ammonium -> ADP + L-glutamine + proton + hydrogenphosphate in the cytosol. Glutamine Synthetase (EC 6.3.1.2), encoded by 984225.3.2054_18.peg.
- L-glutamine + Water -> L-glutamate + Ammonium in the cytosol. glutaminase (EC 1.4.1.13, 1.4.7.1, 3.5.1.2, 3.5.1.38, 4.3.3.6, 6.3.4.2, 6.3.5.2, 6.3.5.4, 6.3.5.5), encoded by 984225.3.3164.peg.
- L-glutamate + proton -> 4-Aminobutanoate + Carbon dioxide in the cytosol. Glutamate Decarboxylase (EC 4.1.1.15), encoded by WP_000978691.1 or WP_001278580.1.
- 4-Aminobutanoate + 2-Oxoglutarate -> L-glutamate + Succinic semialdehyde in the cytosol. 4-aminobutyrate transaminase (EC 2.6.1.19), encoded by SEEE0268_RS43610.
- 2 L-glutamate + Nicotinamide adenine dinucleotide phosphate <-> 2-Oxoglutarate + L-glutamine + proton + Nicotinamide adenine dinucleotide phosphate - reduced in the cytosol. L-Glutamate:NADP+ oxidoreductase (transaminating) (EC 1.4.1.13), encoded by (SEEE0268_RS44010 or SEEE0268_RS25400 or SEEE0268_RS35535) and SEEE0268_RS35540.
- 2-Oxoglutarate + L-glutamine + proton + Nicotinamide adenine dinucleotide - reduced -> 2 L-glutamate + Nicotinamide adenine dinucleotide in the cytosol. glutamate synthase (NADH2) (EC 1.4.1.13), encoded by 984225.3.160_2.peg or 984225.3.2365_2.peg or 984225.3.2366_1.peg.
- 1-Pyrroline-5-carboxylate + 2 Water + Nicotinamide adenine dinucleotide -> L-glutamate + proton + Nicotinamide adenine dinucleotide - reduced in the cytosol. 1-pyrroline-5-carboxylate dehydrogenase (EC 1.5.1.12), encoded by SEEE0268_RS42770 or SEEE0268_RS47160.
- L-Glutamate 5-semialdehyde + Water + Nicotinamide adenine dinucleotide -> L-glutamate + 2 proton + Nicotinamide adenine dinucleotide - reduced in the cytosol. 1-pyrroline-5-carboxylate dehydrogenase (EC 1.5.1.12), encoded by SEEE0268_RS42770 or SEEE0268_RS47160.

Subsystem: Glutamate metabolism